Geraniol degradation in Loigolactobacillus coryniformis subsp. coryniformis CECT 5711
Subsystem of Lactobacillus coryniformis subsp. coryniformis CECT 5711 (Tjmoutinho/Lactobacillus), a genome-scale metabolic model of Loigolactobacillus coryniformis subsp. coryniformis CECT 5711. It holds 4 reactions and 2 genes.
The model file names no subsystems; reactions are grouped by the subsystem or pathway that their identifiers have in BiGG, VMH, KEGG or MetaCyc, so a group may be only a fragment of its pathway.

1. rxn07875 (rxn07875_c), EC 1.2.1.-, 1.2.1.86
   H2O + NAD + Geranial <=> NADH + 2 H+ + Geranic acid  (cytosol)
   Genes: 1185325_._3_._peg_._2363

2. 3-hydroxy-3-(4-methylpent-3-en-1-yl)glutaryl-CoA acetate-lyase (7-methyl-3-oxooct-6-enoyl-CoA-forming) (rxn07879_c), EC 4.1.3.26, 4.1.3.4
   3-Hydroxy-3-(4-methylpent-3-en-1-yl)glutaryl-CoA <=> Acetate + 7-Methyl-3-oxo-6-octenoyl-CoA  (cytosol)
   Genes: 1185325_._3_._peg_._2091

3. rxn07876 (rxn07876_c), EC 1.2.1.-
   H2O + NAD + (R)-(+)-Citronellal <=> NADH + 2 H+ + Citronellate  (cytosol)
   Genes: 1185325_._3_._peg_._2363

4. rxn07885 (rxn07885_c), EC 1.2.1.-
   H2O + NAD + (S)-(-)-Citronellal <=> NADH + 2 H+ + Citronellate  (cytosol)
   Genes: 1185325_._3_._peg_._2363